One subsystem of AGORA2 Salmonella enterica subsp enterica serovar Agona str 58 E 08, a genome-scale metabolic model of Salmonella enterica subsp enterica serovar Agona str 58 E 08, version 2.01: 9 reactions and 11 genes.

reaction | equation | compartment | EC | gene rule | PMID
Ferrochelatase, Cytosol | Fe2+ + Protoporphyrin => 2 H+ + Protoheme | cytosol | - | SA58_RS10790 | -
Heme O synthase | Farnesyl diphosphate + H2O + Protoheme => Heme O + Diphosphate | cytosol | 2.5.1.- | SA58_RS10550 | -
glutamate-1-semialdehyde aminotransferase | L-Glutamate 1-semialdehyde <=> 5-Amino-4-oxopentanoate | cytosol | 5.4.3.8 | SA58_RS26580 | -
Porphobilinogen Synthase | 2 5-Amino-4-oxopentanoate => 2 H2O + H+ + Porphobilinogen | cytosol | 4.2.1.24 | SA58_RS10230 | -
Hydroxymethylbilane Synthase | H2O + 4 Porphobilinogen => Hydroxymethylbilane + 4 Ammonium | cytosol | 2.5.1.61, 4.3.1.8 | SA58_RS25895 | -
Uroporphyrinogen-Iii Synthase | Hydroxymethylbilane => H2O + Uroporphyrinogen III | cytosol | 4.2.1.75 | (SA58_RS25900 or WP_000025495.1) or (WP_000107078.1 or SA58_RS10220) | -
Uroporphyrinogen Decarboxylase (Uroporphyrinogen Iii) | 4 H+ + Uroporphyrinogen III => 4 CO2 + Coproporphyrinogen III | cytosol | 4.1.1.37 | SA58_RS27935 | -
Coproporphyrinogen Oxidase (O2 Required) | Coproporphyrinogen III + 2 H+ + O2 => 2 CO2 + 2 H2O + Protoporphyrinogen IX | cytosol | 1.3.3.3 | SA58_RS16135 | -
uroporphyrinogen decarboxylase (uroporphyrinogen I) | UroporphyrinogenI + 4 H+ => 4 CO2 + Coproporphyrinogen I | cytosol | 4.1.1.37 | SA58_RS27935 | -

Subsystem: Heme synthesis